2702.522 (emmamglass/bacterialvaginosis_interactions): Terpenoid backbone biosynthesis
Organism: Gardnerella vaginalis
9 reactions and 7 genes.
The model file names no subsystems; reactions are grouped by the subsystem or pathway that their identifiers have in BiGG, VMH, KEGG or MetaCyc, so a group may be only a fragment of its pathway.
Gene identifiers with a prefix, such as tfr:BR63_04245, appear to be sequence matches in KEGG and can belong to other species.

1. (E)-4-hydroxy-3-methylbut-2-en-1-yl diphosphate reductase, EC 1.17.1.2
   1-Hydroxy-2-methyl-2-butenyl 4-diphosphate + NADH + H+ → DMAPP + H2O + NAD  (cytosol)
   Genes: tfr:BR63_04245

2. (2E,6E)-farnesyl diphosphate synthetase, EC 2.5.1.1
   Isopentenyldiphosphate + DMAPP → PPi + H+ + Geranyldiphosphate  (cytosol)
   Genes: gvg:HMPREF0421_20604

3. (2E,6E)-farnesyl diphosphate synthase, EC 2.5.1.10
   Geranyldiphosphate + Isopentenyldiphosphate → Farnesyldiphosphate + PPi + H+  (cytosol)
   Genes: gvg:HMPREF0421_20604

4. Trans,Trans-Farnesyl-Diphosphate:Isopentenyl-Diphosphate Farnesyltranstransferase, EC 2.5.1.29
   Isopentenyldiphosphate + Farnesyldiphosphate → Geranylgeranyl diphosphate + PPi + H+  (cytosol)
   Genes: gvg:HMPREF0421_20604

5. Isopentenylpyrophosphate Isomerase, EC 5.3.3.2
   Isopentenyldiphosphate ⇌ DMAPP  (cytosol)
   Genes: piv:NCTC13079_01562 or gvg:HMPREF0421_21151

6. (E)-4-hydroxy-3-methylbut-2-en-1-yl diphosphate reductase, EC 1.17.1.2
   NADPH + H+ + 1-Hydroxy-2-methyl-2-butenyl 4-diphosphate → NADP + H2O + Isopentenyldiphosphate  (cytosol)
   Genes: tfr:BR63_04245

7. Di-Trans,Poly-Cis-Decaprenyl-Diphosphate:Isopentenyl-Diphosphate, EC 2.5.1.31
   7 Isopentenyldiphosphate + trans,trans,cis-Geranylgeranyl diphosphate → Bactoprenyl diphosphate + 7 PPi + 7 H+  (cytosol)
   Genes: gvg:HMPREF0421_20508

8. Atp:(R)-5-Diphosphomevalonate Carboxy-Lyase (Adding Atp; Isopentenyl-Diphosphate-Forming), EC 4.1.1.33
   5-diphosphomevalonate + ATP → Isopentenyldiphosphate + ADP + Phosphate + CO2  (cytosol)
   Genes: gvh:HMPREF9231_0384

9. Hydroxymethylglutaryl-Coa Reductase, EC 1.1.1.88
   Mevalonic acid + 2 NAD + CoA ⇌ 2 NADH + 2 H+ + HMG-CoA  (cytosol)
   Genes: gvg:HMPREF0421_21108

Genes: gvg:HMPREF0421_20508, tfr:BR63_04245, gvg:HMPREF0421_20604, gvh:HMPREF9231_0384, gvg:HMPREF0421_21108, piv:NCTC13079_01562, gvg:HMPREF0421_21151